One subsystem of AGORA2 Streptococcus sanguinis SK36, a genome-scale metabolic model of Streptococcus sanguinis SK36, version 2.01: 7 reactions and 5 genes.

- Citrate <-> cis-Aconitate + H2O in the cytosol. aconitase (half-reaction A, Citrate hydro-lyase) (EC 4.2.1.3), encoded by unknown gene and g.1182.peg.1770. MetaNetX MNXR443.
- cis-Aconitate + H2O <-> Isocitrate in the cytosol. aconitase (half-reaction B, Isocitrate hydro-lyase) (EC 4.2.1.3), encoded by g.1182.peg.1770 and unknown gene. MetaNetX MNXR30609.
- Isocitrate + NADP+ -> 2-Oxoglutarate + CO2 + NADPH in the cytosol. Isocitrate Dehydrogenase (NADP) (EC 1.1.1.42), encoded by 388919.9.677_7.peg.
- Fumarate + Ubiquinol-8 -> Ubiquinone-8 + Succinate in the cytosol. fumarate reductase (EC 1.3.99.1), no gene assigned.
- L-malate + NAD+ -> CO2 + NADH + Pyruvate in the cytosol. malic enzyme (NAD) (EC 1.1.1.38), encoded by g.1182.peg.1546. MetaNetX MNXR3470.
- Citrate + CoA + H+ <-> Acetyl-CoA + H2O + Oxaloacetate in the cytosol. Oxaloacetate synthase, reversible (EC 2.3.3.1, 2.3.3.3, 4.1.3.7), encoded by 388919.9.676.peg. MetaNetX MNXR1298.
- ITP(3-) + Oxaloacetate -> CO2 + IDP(3-) + Phosphoenolpyruvate in the cytosol. ITP oxaloacetate carboxy lyase adding ITP phosphoenolpyruvate forming, irreversible, encoded by g.1182.peg.794.

Subsystem: Citric acid cycle